One subsystem of Path2Models BMID000000141914, a genome-scale metabolic model of Brucella melitensis biotype 2 (strain ATCC 23457): 6 reactions and 12 genes.
The model assigns no subsystems; reactions are grouped by the KEGG pathway of their KEGG reaction, so a group may be only a fragment of its pathway. Arrows are two-way because the pipeline did not curate directions.

1. trans-3-Chloro-2-propene-1-ol:NAD+ oxidoreductase, EC 1.1.1.1
   H(+) + NADH(2-) + trans-3-Chloroallyl aldehyde ⇌ 3-chloroprop-2-en-1-ol + NAD(+)  (intracellular)
   Genes: BMEA_A0137 or BMEA_A0212 or BMEA_A0890 or BMEA_A1102 or BMEA_B0380

2. cis-3-chloro-2-propene-1-ol:NAD+ oxidoreductase, EC 1.1.1.1
   H(+) + NADH(2-) + cis-3-Chloroallyl aldehyde ⇌ cis-3-chloroprop-2-en-1-ol + NAD(+)  (intracellular)
   Genes: BMEA_A0137 or BMEA_A0212 or BMEA_A0890 or BMEA_A1102 or BMEA_B0380

3. Chloroacetaldehyde:NAD+ oxidoreductase, EC 1.2.1.-, 1.2.1.3
   2 H(+) + NADH(2-) + chloroacetate ⇌ chloroacetaldehyde + H2O + NAD(+)  (intracellular)
   Genes: BMEA_A0211 or BMEA_A0217 or BMEA_B0646 or BMEA_B0890 or BMEA_B0999

4. R05237, EC 1.2.1.3
   H2O + trans-3-Chloroallyl aldehyde ⇌ 2 H(+) + 3-chloroacrylate  (intracellular)
   Genes: BMEA_A0211 or BMEA_A0217 or BMEA_B0646 or BMEA_B0890 or BMEA_B0999

5. R05238, EC 1.2.1.3
   H2O + cis-3-Chloroallyl aldehyde ⇌ 2 H(+) + cis-3-Chloroacrylic acid  (intracellular)
   Genes: BMEA_A0211 or BMEA_A0217 or BMEA_B0646 or BMEA_B0890 or BMEA_B0999

6. Chloroacetic acid halidohydrolase, EC 3.8.1.10, 3.8.1.2, 3.8.1.3, 3.8.1.9
   H(+) + glycolate + Cl(-) ⇌ chloroacetate + H2O  (intracellular)
   Genes: BMEA_A0529 or MetaCyc_GJOX_1991_MONOMER

Subsystem: Chloroalkane and chloroalkene degradation